A KEGG organism pathway
Organism: Alteromonas sp. Mac1 (Prokaryotes > Bacteria > other Gammaproteobacteria > Alteromonas)
Projected from a reference pathway through KEGG orthologs, so not all of it need apply to this organism.

Reaction sequence 1:
1. 3-Dehydroshikimate => 3,4-Dihydroxybenzoate. 3-Dehydroshikimate <=> 3,4-Dihydroxybenzoate + H2O (R01627, EC 4.2.1.118). Catalysed by 3-dehydroshikimate dehydratase: AV939_16180.
2. 3,4-Dihydroxybenzoate => (3,4-Dihydroxybenzoyl)adenylate. ATP + 3,4-Dihydroxybenzoate <=> Diphosphate + (3,4-Dihydroxybenzoyl)adenylate (R12576, EC 6.2.1.62). Catalysed by 3,4-dihydroxybenzoate---[aryl-carrier protein] ligase: AV939_16170.
3. (3,4-Dihydroxybenzoyl)adenylate => 3,4-Dihydroxybenzoyl-[aryl-carrier protein]. (3,4-Dihydroxybenzoyl)adenylate + Aryl-carrier protein <=> AMP + 3,4-Dihydroxybenzoyl-[aryl-carrier protein] (R12577, EC 6.2.1.62). Catalysed by 3,4-dihydroxybenzoate---[aryl-carrier protein] ligase: AV939_16170.
4. New starting compound: Spermidine + Citrate => N-Citryl-spermidine. Spermidine + Citrate + ATP <=> N-Citryl-spermidine + AMP + Diphosphate (R12596, EC 6.3.2.-). Catalysed by spermidine-citrate ligase: AV939_16160.
5. N-Citryl-spermidine => N8,N'8-Citryl-bis(spermidine). N-Citryl-spermidine + Spermidine + ATP <=> N8,N'8-Citryl-bis(spermidine) + AMP + Diphosphate (R12598, EC 6.3.2.-). Catalysed by 3,4-dihydroxybenzoyl-citryl-spermidine/N-citryl-spermidine--spermidine ligase: AV939_16165.
6. N8,N'8-Citryl-bis(spermidine) => N1-(3,4-Dihydroxybenzoyl)-N8,N'8-citryl-bis(spermidine). N8,N'8-Citryl-bis(spermidine) + 3,4-Dihydroxybenzoyl-[aryl-carrier protein] <=> N1-(3,4-Dihydroxybenzoyl)-N8,N'8-citryl-bis(spermidine) + Aryl-carrier protein (R12600). Catalysed by petrobactin synthase: AV939_16175.
7. From the product of step 4: N-Citryl-spermidine + 3,4-Dihydroxybenzoyl-[aryl-carrier protein] => N1-(3,4-Dihydroxybenzoyl)-N8-citryl spermidine. N-Citryl-spermidine + 3,4-Dihydroxybenzoyl-[aryl-carrier protein] <=> N1-(3,4-Dihydroxybenzoyl)-N8-citryl spermidine + Aryl-carrier protein (R12597). Catalysed by petrobactin synthase: AV939_16175.
8. N1-(3,4-Dihydroxybenzoyl)-N8-citryl spermidine => N1-(3,4-Dihydroxybenzoyl)-N8,N'8-citryl-bis(spermidine). N1-(3,4-Dihydroxybenzoyl)-N8-citryl spermidine + Spermidine + ATP <=> N1-(3,4-Dihydroxybenzoyl)-N8,N'8-citryl-bis(spermidine) + AMP + Diphosphate (R12599, EC 6.3.2.-). Catalysed by 3,4-dihydroxybenzoyl-citryl-spermidine/N-citryl-spermidine--spermidine ligase: AV939_16165.
9. N1-(3,4-Dihydroxybenzoyl)-N8,N'8-citryl-bis(spermidine) => Petrobactin. N1-(3,4-Dihydroxybenzoyl)-N8,N'8-citryl-bis(spermidine) + 3,4-Dihydroxybenzoyl-[aryl-carrier protein] <=> Petrobactin + Aryl-carrier protein (R12601). Catalysed by petrobactin synthase: AV939_16175.

This pathway is Biosynthesis of various siderophores - Alteromonas sp. Mac1.
KEGG pathway ale00975
Class: Metabolism > Biosynthesis of other secondary metabolites
